One subsystem of reconC (resendislab/Modeling_Heterogeneity_Cancer_Metabolism_MICOM), a genome-scale metabolic model of Homo sapiens: 40 reactions and 4 genes.

1. acetoacetate intracellular transport unknown mechanism
   acetoacetate [cytoplasm] <-> acetoacetate [peroxisome]
   Note: unknown mechanism NJ

2. fatty acid intracellular transport
   arachidonoyl-CoA(4-) [cytoplasm] <-> arachidonoyl-CoA(4-) [peroxisome]
   Note: interaction between peroxisomes and ER (some enzymes on the outer membrane) NJ

3. coenzyme A transport, peroxisomal
   coenzyme A(4-) [cytoplasm] <-> coenzyme A(4-) [peroxisome]

4. esterification of butyrylcoa to butyrylcarnitine for transport
   (R)-carnitine + butyryl-CoA(4-) <-> coenzyme A(4-) + O-butanoylcarnitine  (peroxisome)
   Genes: CROT [HGNC:2366]
   Evidence: PMID 11356164, 2005
   Note: crot shows activity for C6 to C10 fatty acylcoa, however some amont of activity for short chain fattyacylcoa also. The exit from peroxisomes can also be at the hexanoylcoa stage which is more frequently observed.however some levels of activity is also seen at the bytyrylcoa stage.

5. transport of bytyrylcarnitine from peroxisomes
   O-butanoylcarnitine [peroxisome] <-> O-butanoylcarnitine [cytoplasm]
   Genes: SLC25A20 [HGNC:1421]
   Note: should be noted that shortchain acylcarnitines are freely permeable accross membrane

6. carnitine-acetylcarnitine carrier, peroxisomal
   (R)-carnitine [cytoplasm] + O-acetyl-L-carnitine [peroxisome] -> O-acetyl-L-carnitine [cytoplasm] + (R)-carnitine [peroxisome]
   Genes: CRAT [HGNC:2342]

7. transport of acetylcarnitine from peroxisomes to cytosol
   O-acetyl-L-carnitine [peroxisome] <-> O-acetyl-L-carnitine [cytoplasm]
   Genes: SLC25A20 [HGNC:1421]

8. reversible transport of  L-Carnitine in peroxisome
   (R)-carnitine [cytoplasm] <-> (R)-carnitine [peroxisome]
   Note: added during gap filling.

9. lipid, flip-flop intracellular transport
   2-trans,6-trans-farnesyl diphosphate(3-) [peroxisome] <-> 2-trans,6-trans-farnesyl diphosphate(3-) [endoplasmic reticulum]
   Evidence: PMID 12840657, 14713247, 12121718
   Note: cholesterol precursor, transport by "diffusion" -> actually beleived to be flip-flop mechanism (PMID: 12840657). See also Krisans (PMID: 14713247, PMID: 12121718) for synthesis of cholesterol pathway (why FRDP needs to be transported between ER and peroxisome) NJ

10. glyoxylate transport, peroxisomal
   glyoxylate [cytoplasm] <-> glyoxylate [peroxisome]
   Evidence: PMID 15240345

11. glycine passive transport to peroxisome
   glycine [cytoplasm] <-> glycine [peroxisome]
   Evidence: PMID 15240345

12. hydrogen peroxide peroxisomal transport via diffusion
   hydrogen peroxide [cytoplasm] <-> hydrogen peroxide [peroxisome]
   Evidence: PMID 2989289

13. H2O transport, peroxisomal
   H2O [cytoplasm] <-> H2O [peroxisome]

14. hdd2coa intracellular transport
   (E)-hexadec-2-enoyl-CoA(4-) [cytoplasm] <-> (E)-hexadec-2-enoyl-CoA(4-) [peroxisome]
   Note: unknown mechanism NJ

15. Hydroxymethylglutaryl-CoA reversible peroxisomal transport
   (3S)-3-hydroxy-3-methylglutaryl-CoA [cytoplasm] <-> (3S)-3-hydroxy-3-methylglutaryl-CoA [peroxisome]
   Evidence: PMID 14713247

16. H transporter, peroxisome
   H+ [cytoplasm] <-> H+ [peroxisome]

17. Isopentenyl diphosphate transport (peroxisome), EC 5.3.3.2
   isopentenyl diphosphate(3-) [peroxisome] <-> isopentenyl diphosphate(3-) [cytoplasm]
   Evidence: PMID 11111079

18. L-lysine transport, peroxisomal (irreversible)
   L-lysinium(1+) [cytoplasm] -> L-lysinium(1+) [peroxisome]
   Evidence: PMID 6811962

19. NADH transporter, peroxisome
   NADH(2-) [cytoplasm] -> NADH(2-) [peroxisome]
   Note: diffusion - but unidirectional uptake into ER (to avoid loops w/ NAD/NADP) NJ

20. NADPH transporter, peroxisome
   NADPH(4-) [cytoplasm] -> NADPH(4-) [peroxisome]
   Evidence: PMID 10521434
   Note: diffusion - unidirectional to avoid NADP/NAD loops w/ free hydrogens NJ

21. NADP transporter, peroxisome
   NADP(3-) [peroxisome] -> NADP(3-) [cytoplasm]
   Evidence: PMID 10521434
   Note: diffusion - unidirectional to avoid NADP/NAD loops w/ potential for free H NJ

22. ammonia peroxisomal transport
   ammonium [cytoplasm] <-> ammonium [peroxisome]

23. O2  transport, peroxisomal
   dioxygen [cytoplasm] <-> dioxygen [peroxisome]

24. oxalate transport out of peroxisome
   oxalate(2-) [peroxisome] -> oxalate(2-) [cytoplasm]
   Evidence: PMID 15240345

25. Diphosphate transporter, peroxisome
   diphosphate(3-) [cytoplasm] <-> diphosphate(3-) [peroxisome]

26. pristanal peroxisomal transport
   Pristanal c [peroxisome] <-> Pristanal c [cytoplasm]
   Evidence: PMID 11591435
   Note: Mechanism not known, see PMID 11591435 for justification. NJ

27. prist peroxisomal transport
   pristanic acid [peroxisome] <-> pristanic acid [cytoplasm]
   Evidence: PMID 11591435
   Note: Mechanism not known, see PMID 11591435 for justification. NJ

28. 2,3,4,5-Tetrahydropyridine-2-carboxylate transport, peroxisomal
   1-piperideine-6-carboxylate [cytoplasm] <-> 1-piperideine-6-carboxylate [peroxisome]

29. Facilitated diffusion
   (R)-carnitine [cytoplasm] + O-linoelaidylcarnitine [peroxisome] -> (R)-carnitine [peroxisome] + O-linoelaidylcarnitine [cytoplasm]
   Evidence: PMID 14598172, 1735445, 18406340, 1988962, 2351134, 2355017, 6361812, 7892212, 8132483

30. Facilitated diffusion
   (R)-carnitine [cytoplasm] + C20:4 carnitine [endoplasmic reticulum] <-> C20:4 carnitine [cytoplasm] + (R)-carnitine [endoplasmic reticulum]
   Evidence: PMID 14598172, 1735445, 18406340, 1988962, 2351134, 2355017, 6361812, 7892212, 8132483

31. Postulated transport reaction, EC 6.2.1.3
   propionyl-CoA(4-) [cytoplasm] <-> propionyl-CoA(4-) [peroxisome]
   Evidence: PMID 8584017

32. ATP-binding Cassette (ABC) TCDB:3.A.1.203.3
   H2O [cytoplasm] + ATP(4-) [cytoplasm] + propionyl-CoA(4-) [cytoplasm] -> ADP(3-) [cytoplasm] + H+ [cytoplasm] + phosphate [cytoplasm] + propionyl-CoA(4-) [peroxisome]
   Genes: ABCD1 [HGNC:61]
   Evidence: PMID 18619829

33. ATP-binding Cassette (ABC) TCDB:3.A.1.203.3
   H2O [cytoplasm] + ATP(4-) [cytoplasm] + linoleoyl-CoA [cytoplasm] -> ADP(3-) [cytoplasm] + H+ [cytoplasm] + phosphate [cytoplasm] + linoleoyl-CoA [peroxisome]
   Genes: ABCD1 [HGNC:61]
   Evidence: PMID 18619829

34. ATP-binding Cassette (ABC) TCDB:3.A.1.203.3
   H2O [cytoplasm] + ATP(4-) [cytoplasm] + arachidonoyl-CoA(4-) [cytoplasm] -> ADP(3-) [cytoplasm] + H+ [cytoplasm] + phosphate [cytoplasm] + arachidonoyl-CoA(4-) [peroxisome]
   Genes: ABCD1 [HGNC:61]
   Evidence: PMID 18619829

35. transport of palmitoylcoa into peroxisomes
   H2O [cytoplasm] + ATP(4-) [cytoplasm] + palmitoyl-CoA(4-) [cytoplasm] -> ADP(3-) [cytoplasm] + H+ [cytoplasm] + phosphate [cytoplasm] + palmitoyl-CoA(4-) [peroxisome]
   Genes: ABCD1 [HGNC:61]
   Evidence: PMID 17039367, 18854420
   Note: however palmitic acid is more favourable for mitochondrial beta oxidation

36. transport of Stearoyl-CoA from cytosol to peroxisomes
   H2O [cytoplasm] + ATP(4-) [cytoplasm] + stearoyl-CoA(4-) [cytoplasm] -> ADP(3-) [cytoplasm] + H+ [cytoplasm] + phosphate [cytoplasm] + stearoyl-CoA(4-) [peroxisome]
   Genes: ABCD1 [HGNC:61]
   Note: mentioned in recon1 as STCOAtx

37. transport of stearidonylcoa into peroxisomes.
   H2O [cytoplasm] + ATP(4-) [cytoplasm] + (6Z,9Z,12Z,15Z)-octadecatetraenoyl-CoA(4-) [cytoplasm] -> ADP(3-) [cytoplasm] + H+ [cytoplasm] + phosphate [cytoplasm] + (6Z,9Z,12Z,15Z)-octadecatetraenoyl-CoA(4-) [peroxisome]
   Genes: ABCD1 [HGNC:61]

38. transport of NAD into peroxisome
   NAD(1-) [cytoplasm] <-> NAD(1-) [peroxisome]

39. Postulated transport reaction
   choloyl-CoA(4-) [peroxisome] <-> choloyl-CoA(4-) [cytoplasm]
   Evidence: PMID 10884298, 6469982

40. ATP-binding Cassette (ABC) TCDB:3.A.1.203.3
   H2O [cytoplasm] + ATP(4-) [cytoplasm] + choloyl-CoA(4-) [cytoplasm] -> ADP(3-) [cytoplasm] + H+ [cytoplasm] + phosphate [cytoplasm] + choloyl-CoA(4-) [peroxisome]
   Genes: ABCD1 [HGNC:61]
   Evidence: PMID 18619829

Genes: CROT, CRAT, ABCD1, SLC25A20

Subsystem: Transport, peroxisomal